Reactions with no subsystem in Streptococcus agalactiae GB00190
Subsystem of AGORA2 Streptococcus agalactiae GB00190, a genome-scale metabolic model of Streptococcus agalactiae GB00190, version 2.01. It holds 14 reactions and 18 genes.

1. ATP synthase (four protons for one ATP) (ATPS4), EC 3.6.3.14
   ADP [cytosol] + 4 H+ [extracellular space] + phosphate [cytosol] => ATP [cytosol] + H2O [cytosol] + 3 H+ [cytosol]
   Genes: SAG0314_RS117955 and unknown genes and SAG0314_RS117950 and unknown gene and SAG0314_RS117965 and (SAG0314_RS117945 or QOR44_RS04140 [WP_000068053.1]) and SAG0314_RS117960 and unknown gene

2. cytochrome oxidase bd (ubiquinol-8: 2 protons) (CYTBD), EC 1.10.3.14
   2 H+ [cytosol] + 0.5 O2 [cytosol] + Ubiquinol-8 [cytosol] => H2O [cytosol] + 2 H+ [extracellular space] + Ubiquinone-8 [cytosol]
   Genes: 1154905.3.1484.peg or 1154905.3.1485.peg

3. flavin reductase (NAD) (FLVRx), EC 1.5.1.36, 1.5.1.41
   H+ + NADH + Riboflavin => NAD+ + Reduced riboflavin  (cytosol)
   Genes: SAG0314_RS115160

4. ferredoxin oxidoreductase (FRDOr), EC 1.18.1.2
   Reduced ferredoxin + NADP+ <=> Oxidized ferredoxin + H+ + NADPH  (cytosol)
   Genes: WP_001044158.1

5. hydrogenase (ubiquinone-8: 2 protons) (HYD1), EC 1.12.99.6
   Hydrogen [cytosol] + 2 H+ [cytosol] + Ubiquinone-8 [cytosol] => 2 H+ [extracellular space] + Ubiquinol-8 [cytosol]
   Genes: unknown genes and (WP_000151500.1 or SAG0314_RS112445) and unknown genes

6. NADH dehydrogenase (ubiquinone-8 ) (NADH5), EC 1.6.5.3
   H+ + NADH + Ubiquinone-8 => NAD+ + Ubiquinol-8  (cytosol)
   Genes: WP_000659000.1 or SAG0314_RS112450 or QOR44_RS02615 [WP_000367664.1] or SAG0314_RS118460

7. NADH dehydrogenase (ubiquinone-8 & 3.5 protons) (NADH6), EC 1.6.5.3
   4.5 H+ [cytosol] + NADH [cytosol] + Ubiquinone-8 [cytosol] => 3.5 H+ [extracellular space] + NAD+ [cytosol] + Ubiquinol-8 [cytosol]
   Genes: nox [WP_000036813.1]

8. NADH dehydrogenase (demethylmenaquinone-8 & 2.8 protons) (NADH8), EC 1.6.5.3
   2-Demethylmenaquinone 8 [cytosol] + 3.8 H+ [cytosol] + NADH [cytosol] => 2-Demethylmenaquinol 8 [cytosol] + 2.8 H+ [extracellular space] + NAD+ [cytosol]
   Genes: nox [WP_000036813.1]

9. NADH dehydrogenase (demethylmenaquinone-8 & 0 protons) (NADH9), EC 1.6.5.3
   2-Demethylmenaquinone 8 + H+ + NADH => 2-Demethylmenaquinol 8 + NAD+  (cytosol)
   Genes: WP_000659000.1 or SAG0314_RS112450 or SAG0314_RS118460 or QOR44_RS02615 [WP_000367664.1]

10. sn-glycerol 3-phosphate:quinone oxidoreductase (SNG3PQOR)
   Glycerol 3-phosphate + Chinone <=> Dihydroxyacetone phosphate + Hydroquinone  (cytosol)
   Genes: WP_000166109.1

11. cytochrome oxidase bd (menaquinol-8: 2 protons) (CYTBD2), EC 1.10.3.12
   2 H+ [cytosol] + Menaquinol 8 [cytosol] + 0.5 O2 [cytosol] => H2O [cytosol] + 2 H+ [extracellular space] + Menaquinone 8 [cytosol]
   Genes: 1154905.3.1484.peg or 1154905.3.1485.peg

12. NADH dehydrogenase (menaquinone-8 & 0 protons) (NADH10), EC 1.6.5.3
   H+ + Menaquinone 8 + NADH => Menaquinol 8 + NAD+  (cytosol)
   Genes: SAG0314_RS118460 or QOR44_RS02615 [WP_000367664.1] or SAG0314_RS112450 or WP_000659000.1

13. NADH dehydrogenase (menaquinone-8 & 2 protons) (NADH7), EC 1.6.5.3
   3 H+ [cytosol] + Menaquinone 8 [cytosol] + NADH [cytosol] => 2 H+ [extracellular space] + Menaquinol 8 [cytosol] + NAD+ [cytosol]
   Genes: nox [WP_000036813.1]

14. bio1
   0.0079397 10-Formyltetrahydrofolate + 0.0079397 2-Demethylmenaquinone 8 + 0.0079397 5-Methyltetrahydrofolate + 0.0079397 acyl carrier protein + 0.0018061 Peptidoglycan polymer (n subunits) + 0.0079397 Adenosylcobalamin + 0.0018061 Anteisoheptadecanoyllipoteichoic acid (n=24), linked, unsubstituted + 0.0018061 Anteisoheptadecanoyllipoteichoic acid (n=24), linked, N-acetyl-D-glucosamine + 0.0018061 Anteisoheptadecanoyllipoteichoic acid (n=24), linked, D-alanine substituted + 0.0018061 Anteisoheptadecanoyllipoteichoic acid (n=24), linked, glucose substituted + 0.26756 L-alanine + 0.0079397 S-Adenosyl-L-methionine + 0.1934 L-arginine + 0.14833 L-asparagine + 0.14833 L-aspartate + 41.2914 ATP + 0.0079397 calcium(2+) + 0.0079397 Chloride + 0.0085871 cardiolipin (tetraoctadecanoyl, n-C18:0) + 0.0085871 cardiolipin (14-methyl-hexadecanoyl, anteiso-C17) + 0.0085871 cardiolipin (15-methyl-hexadecanoyl, iso-C17) + 0.0079397 CoA + 0.0079397 Co2+ + 0.026124 CTP + 0.0079397 Cu2+ + 0.056954 L-cysteine + 0.017417 dATP + 0.0094609 dCTP + 0.0094609 dGTP + DNA replication + 0.017417 dTTP + 0.0079397 FAD + 0.0079397 Fe2+ + 0.0079397 Fe3+ + 0.261 L-glutamine + 0.261 L-glutamate + 0.40933 Glycine + 0.0018061 glycerol teichoic acid (n=45), linked, unsubstituted + 0.0018061 glycerol teichoic acid (n=45), linked, D-ala substituted + 0.0018061 glycerol teichoic acid (n=45), linked, glucose substituted + 0.0079397 Reduced glutathione + 0.042403 GTP + 41.257 H+ + 0.081948 L-histidine + 0.0018061 Isoheptadecanoyllipoteichoic acid (n=24), linked, unsubstituted + 0.0018061 Isoheptadecanoyllipoteichoic acid (n=24), linked, N-acetyl-D-glucosamine + 0.0018061 Isoheptadecanoyllipoteichoic acid (n=24), linked, D-alanine substituted + 0.0018061 Isoheptadecanoyllipoteichoic acid (n=24), linked, glucose substituted + 0.27043 L-isoleucine + 0.0079397 potassium + 0.34746 L-leucine + 0.3237 L-lysine + 0.1135 L-methionine + 0.0079397 magnesium + 0.0079397 Mn2+ + 0.0079397 Menaquinone 8 + 0.0079397 NAD+ + 0.0079397 NADP+ + 0.0085871 phosphatidylethanolamine (dioctadecanoyl, n-C18:0) + 0.0085871 Phosphatidylethanolamine (14-methyl-hexadecanoyl, anteiso-C17) + 0.0085871 Phosphatidylethanolamine (15-methyl-hexadecanoyl, iso-C17) + 0.0085871 Phosphatidylglycerol (dioctadecanoyl, n-C18:0) + 0.0085871 Phosphatidylglycerol (14-methyl-hexadecanoyl, anteiso-C17) + 0.0085871 Phosphatidylglycerol (15-methyl-hexadecanoyl, iso-C17) + 0.17619 L-phenylalanine + 0.0079397 Protoheme + 0.16103 L-proline + Protein biosynthesis + 0.0079397 Putrescine + 0.0079397 Pyridoxal 5-phosphate + 0.0079397 Ubiquinone-8 + 0.0079397 Riboflavin + RNA transcription + 0.21675 L-serine + 0.0079397 Siroheme + 0.0079397 sulfate + 0.0079397 Spermidine + 0.0018061 Stearoyllipoteichoic acid (n=24), linked, unsubstituted + 0.0018061 Stearoyllipoteichoic acid (n=24), linked, N-acetyl-D-glucosamine + 0.0018061 Stearoyllipoteichoic acid (n=24), linked, D-alanine substituted + 0.0018061 Stearoyllipoteichoic acid (n=24), linked, glucose substituted + 0.0018061 minor teichoic acid (acetylgalactosamine glucose phosphate, n=30) + 0.0079397 5,6,7,8-Tetrahydrofolate + 0.0079397 Thiamine diphosphate + 0.18684 L-threonine + 0.054496 L-tryptophan + 0.11104 L-tyrosine + 0.0018061 Undecaprenyl diphosphate + 0.028225 UTP + 0.30772 L-valine + 0.0079397 Zinc => 0.0072242 Peptidoglycan polymer (n-1 subunits) + 41.257 ADP + 0.0079397 apoprotein + Produced biomass + 0.0079397 Cobinamide + 0.0079397 5,6-Dimethylbenzimidazole + 45.354 H2O + 41.2491 phosphate + 0.1849 Diphosphate  (cytosol)